17428 (SBRG/Pseudomonas_putida_GEMs): Propanoate metabolism
Organism: an organism or community that the file does not name
5 reactions and 4 genes.
The model file names no subsystems; reactions are grouped by the subsystem or pathway that their identifiers have in BiGG, VMH, KEGG or MetaCyc, so a group may be only a fragment of its pathway.

reaction | equation | compartment | EC | gene rule | PMID
AACOAT: acetoacetyl CoA synthetase | Acetoacetate + ATP + CoA → Acetoacetyl-CoA + AMP + Diphosphate | cytosol | 6.2.1.16 | PP_3071 | -
ACS2: acetyl CoA synthase propionate | ATP + CoA + Propionate (n-C3:0) → AMP + Propanoyl-CoA + Diphosphate | cytosol | 6.2.1.1 | PP_2351 | -
MMTSAO: S Methylmalonate semialdehydeNAD oxidoreductase CoA propanoylating | CoA + (S)-Methylmalonate semialdehyde + NAD+ → CO2 + NADH + Propanoyl-CoA | cytosol | 1.2.1.27 | PP_4667 | -
2HBO: 2 HydroxybutyrateNAD oxidoreductase | 2 Hydroxybutyrate + NAD+ ⇌ 2-Oxobutanoate + H+ + NADH | cytosol | 1.1.1.27 | - | -
3HPPD: 3-hydroxypropionate dehydrogenase | 3-Hydroxypropanoate + NAD+ → H+ + Malonate semialdehyde + NADH | cytosol | 1.1.1.59 | 31800_02461 | -

Genes: PP_3071, PP_2351, PP_4667, 31800_02461